BbigeminaBOND (maureencarey/paradigm), a genome-scale metabolic model of an organism or community that the file does not name: subsystems with one or two reactions
The model file names no subsystems; reactions are grouped by the subsystem or pathway that their identifiers have in BiGG, VMH, KEGG or MetaCyc, so a group may be only a fragment of its pathway.

- Glycine + NAD+ + 5,6,7,8-Tetrahydrofolate -> CO2 + 5,10-Methylenetetrahydrofolate + NADH + Ammonium in the cytosol. Glycine Cleavage System (EC 1.8.1.4, 2.1.2.10, 1.4.4.2), encoded by (BBBOND_0207940-t26_1-p1 and BBBOND_0401000-t26_1-p1) or BBBOND_0401000-t26_1-p1.
- H2O + 5,10-Methenyltetrahydrofolate -> 5-Formyltetrahydrofolate + H+ in the cytosol. Tetrahydrofolate aminomethyltransferase (EC 2.1.2.10), encoded by BBBOND_0208910-t26_1-p1.
Subsystem: Folate Metabolism

- ATP + H2O -> ADP + H+ + Phosphate in the cytosol. Nucleoside-triphosphatase (ATP) (EC 3.6.4.11, 3.6.3.27, 3.6.4.2, 3.6.3.15, 3.6.4.4, 3.6.3.12, 3.6.3.20, 3.6.4.9, 3.6.3.25, 3.6.3.28, 3.6.3.22, 3.6.3.5, 3.6.3.37, 3.6.3.50, 3.6.3.51, 3.6.3.6, 3.6.3.7, 3.6.4.12, 3.6.3.46, 3.6.4.3, 3.6.4.6, 3.6.3.1, 3.6.3.9, 3.6.3.19, 3.6.3.39, 3.6.3.54, 3.6.4.10, 3.6.1.3, 3.6.4.8, 3.6.3.38, 3.6.3.26, 3.6.3.3, 3.6.3.2, 3.6.3.23, 3.6.3.21, 3.6.3.29, 3.6.3.42, 3.6.3.17, 3.6.3.40, 3.6.3.32, 3.6.3.43, 3.6.3.47, 3.6.3.30, 3.6.3.31, 3.6.3.44, 3.6.3.4, 3.6.1.8, 3.6.3.48, 3.6.3.53, 3.6.4.1, 3.6.3.8, 3.6.4.5, 3.6.3.18, 3.6.3.24, 3.6.1.5, 3.6.3.36, 3.6.3.14, 3.6.3.34, 3.6.3.41, 3.6.3.35, 3.6.4.7, 3.6.3.33, 3.6.3.52, 3.6.4.13, 3.6.3.10, 3.6.3.11, 3.6.3.16, 3.6.1.15, 3.6.3.49), encoded by BBBOND_0100100-t26_1-p1 or BBBOND_0102390-t26_1-p1 or BBBOND_0105770-t26_1-p1 or BBBOND_0306850-t26_1-p1.
- ATP + H2O -> ADP + H+ + Phosphate in the cytosol. ATP maintenance requirement (EC 3.6.4.11, 3.6.3.27, 3.6.4.2, 3.6.3.15, 3.6.4.4, 3.6.3.12, 3.6.3.20, 3.6.4.9, 3.6.3.25, 3.6.3.28, 3.6.3.22, 3.6.3.5, 3.6.3.37, 3.6.3.50, 3.6.3.51, 3.6.3.6, 3.6.3.7, 3.6.4.12, 3.6.3.46, 3.6.4.3, 3.6.4.6, 3.6.3.1, 3.6.3.9, 3.6.3.19, 3.6.3.39, 3.6.3.54, 3.6.4.10, 3.6.1.3, 3.6.4.8, 3.6.3.38, 3.6.3.26, 3.6.3.3, 3.6.3.2, 3.6.3.23, 3.6.3.21, 3.6.3.29, 3.6.3.42, 3.6.3.17, 3.6.3.40, 3.6.3.32, 3.6.3.43, 3.6.3.47, 3.6.3.30, 3.6.3.31, 3.6.3.44, 3.6.3.4, 3.6.1.8, 3.6.3.48, 3.6.3.53, 3.6.4.1, 3.6.3.8, 3.6.4.5, 3.6.3.18, 3.6.3.24, 3.6.1.5, 3.6.3.36, 3.6.3.14, 3.6.3.34, 3.6.3.41, 3.6.3.35, 3.6.4.7, 3.6.3.33, 3.6.3.52, 3.6.4.13, 3.6.3.10, 3.6.3.11, 3.6.3.16, 3.6.1.15, 3.6.3.49), no gene assigned.
Subsystem: Biomass and maintenance functions

- N-Acetyl-D-glucosamine 6-phosphate -> N-Acetyl-D-glucosamine 1-phosphate in the cytosol. Phosphoacetylglucosamine mutase (EC 5.4.2.3), encoded by BBBOND_0403700-t26_1-p1.
Subsystem: Aminosugars metabolism

- S-Adenosyl-L-methionine + L-Histidine -> N pai Methyl L histidine + S-Adenosyl-L-homocysteine + H+ in the cytosol. HnRNP arginine N methyltransferase (EC 2.1.1.-), encoded by BBBOND_0101660-t26_1-p1.
- ATP + Alpha-D-Ribose 5-phosphate -> AMP + H+ + 5-Phospho-alpha-D-ribose 1-diphosphate in the cytosol. Phosphoribosylpyrophosphate synthetase (EC 2.7.6.1), encoded by BBBOND_0105440-t26_1-p1.
Subsystem: Histidine metabolism

- CTP + Glycerol 3-phosphate + H+ -> CDPglycerol + Diphosphate in the cytosol. Glycerol-3-phosphate cytidylyltransferase (EC 2.7.7.39), encoded by BBBOND_0402140-t26_1-p1.
Subsystem: Teichoic acid biosynthesis

- 2-Octaprenyl-6-methoxy-1,4-benzoquinone + S-Adenosyl-L-methionine -> 2-Octaprenyl-3-methyl-6-methoxy-1,4-benzoquinone + S-Adenosyl-L-homocysteine + H+ in the cytosol. URFGTT (EC 2.1.1.163, 2.1.1.201), encoded by BBBOND_0312600-t26_1-p1.
Subsystem: Ubiquinone Biosynthesis

- H+ + Lipoamide + Pyruvate -> S-Acetyldihydrolipoamide + CO2 in the cytosol. Pyruvate dehydrogenase (lipoamide) (EC 1.2.4.1), encoded by (BBBOND_0105560-t26_1-p1 and BBBOND_0305740-t26_1-p1) or BBBOND_0105560-t26_1-p1 or BBBOND_0305740-t26_1-p1.
- S-Acetyldihydrolipoamide + CoA -> Acetyl-CoA + Dihydrolipoamide in the cytosol. Pyruvate dehydrogenase (dihydrolipoamide) reversible (EC 2.3.1.12, 2.3.1.168), encoded by BBBOND_0201230-t26_1-p1.
Subsystem: Gluconeogenesis

- D-4'-Phosphopantothenate + CTP + L-Cysteine -> N-((R)-4-Phosphopantothenoyl)-L-cysteine + CDP + H+ + Phosphate in the cytosol. Phosphopantothenate-cysteine ligase (EC 6.3.2.5), encoded by BBBOND_0103315-t26_1-p1.
Subsystem: Vitamins and Cofactor Biosynthesis

- Reduced adrenal ferredoxin + 2 NADP+ -> Oxidized adrenal ferredoxin + 2 NADPH in the cytosol. FRDO2r (EC 1.18.1.6), encoded by BBBOND_0301040-t26_1-p1.
- Reduced adrenal ferredoxin + 2 NAD+ -> Oxidized adrenal ferredoxin + 2 NADH in the cytosol. FRDO3r, encoded by BBBOND_0301040-t26_1-p1.
Subsystem: Redox Metabolism

- AMP + Inorganic triphosphate -> ADP + Diphosphate in the cytosol. Adenylate kinase (Inorganic triphosphate) (EC 2.7.4.3), encoded by BBBOND_0111260-t26_1-p1.
- ATP + Ammonium + UTP -> ADP + CTP + 2 H+ + Phosphate in the cytosol. CTP synthase  NH3 (EC 6.3.4.2), encoded by BBBOND_0104960-t26_1-p1.
Subsystem: Nucleotide Metabolism

- H2O + 1D myo Inositol 1 3 4 5 tetrakisphosphate -> 1D-myo-Inositol 1,3,4-trisphosphate + Phosphate in the cytosol. D-myo-Inositol 1,3,4,5-tetrakisphosphate 5-phosphohydrolase, encoded by BBBOND_0109790-t26_1-p1.
- H2O + 1D myo Inositol 1 4 5 trisphosphate -> 1D-myo-Inositol 1,4-bisphosphate + Phosphate in the cytosol. D-myo-Inositol-1,4,5-trisphosphate 5-phosphohydrolase, encoded by BBBOND_0109790-t26_1-p1.
Subsystem: Inositol phosphate metabolism

- Ferricytochrome b5 -> Ferrocytochrome b5 in the cytosol. Ferrocytochrome b5 recycle, cytosol, encoded by BBBOND_0405980-t26_1-p1.
Subsystem: Cofactor recycling

- Phosphate [cytosol] -> Phosphate [mitochondrion]. Phosphate carrier, mitochondrial, encoded by BBBOND_0110590-t26_1-p1.
Subsystem: Transport, mitochondria

- Oxidized flavoprotein (cytochrome P-450) + H+ + NADPH -> Reduced flavoprotein (cytochrome P-450) + NADP+ in the cytosol. Cytochrome P-450 reductase, cytosol (EC 1.6.2.4), encoded by BBBOND_0206610-t26_1-p1.
- 6-Thioinosine-5'-monophosphate + H2O + NAD+ -> 6-Thioxanthine 5'-monophosphate + H+ + NADH in the cytosol. 6-thioinosine 5'-monophosphate:NAD oxidoreductase (EC 1.1.1.205), encoded by BBBOND_0401280-t26_1-p1.
Subsystem: Drug metabolism - other enzymes

- ATP + CoA + Octadecanoate (n-C18:0) -> AMP + Diphosphate + Stearyl CoA n C180CoA in the cytosol. Fatty acid  CoA ligase  octadecanoate (EC 6.2.1.3), encoded by BBBOND_0101870-t26_1-p1.
- ATP + CoA + Tetradecanoate (n-C14:0) -> AMP + Diphosphate + Tetradecanoyl-CoA (n-C14:0CoA) in the cytosol. Fatty acid  CoA ligase  tetradecanoate, encoded by BBBOND_0101870-t26_1-p1 or BBBOND_0304040-t26_1-p1.
Subsystem: Fatty Acid Degradation

- H+ + Menaquinone 7 + NADH -> Menaquinol 7 + NAD+ in the cytosol. NADH dehydrogenase  Menaquinone 7  no proton, encoded by BBBOND_0405290-t26_1-p1.
- Farnesyl diphosphate + H2O + Protoheme C34H30FeN4O4 -> H+ + Heme O C49H56FeN4O5 + Diphosphate in the cytosol. Heme O synthase (EC 2.5.1.-), encoded by BBBOND_0203310-t26_1-p1.
Subsystem: Membrane bioenergetics

- CoA + 3-Oxoadipyl-CoA -> Acetyl-CoA + Succinyl-CoA in the cytosol. 3-oxoadipyl-CoA thiolase (EC 2.3.1.174, 2.3.1.16), encoded by BBBOND_0205750-t26_1-p1.
Subsystem: Benzoate degradation

- 2 H+ + 2 Superoxide anion -> Hydrogen peroxide + O2 in the cytosol. Superoxide dismutase (EC 1.15.1.1), encoded by BBBOND_0109720-t26_1-p1 or BBBOND_0300160-t26_1-p1.
Subsystem: ROS Detoxification

- Hydrogen peroxide + Reduced thioredoxin -> 2 H2O + Oxidized thioredoxin in the cytosol. Hydrogen peroxide reductase (thioredoxin) (EC 1.11.1.16), encoded by (BBBOND_0105320-t26_1-p1 and BBBOND_0203880-t26_1-p1) or BBBOND_0106620-t26_1-p1 or BBBOND_0203880-t26_1-p1.
- Apoprotein + CoA -> Acyl carrier protein + Adenosine 3',5'-bisphosphate in the cytosol. CoA:apo-[acyl-carrier-protein] pantetheinephosphotransferase, cytosol (EC 2.7.8.7), encoded by BBBOND_0401840-t26_1-p1.
Subsystem: Cofactor and Prosthetic Group Metabolism

- Ergosta 5 7 24 28 trienol + H+ + NADPH + O2 -> Ergosta 5 7 22 24 28 tetraen 3beta ol + 2 H2O + NADP+ in the cytosol. C 22 sterol desaturase  NADP, encoded by BBBOND_0106880-t26_1-p1.
- 0.01 Ergosterol + 0.655 Hexadecenoyl-CoA (n-C16:1CoA) + 0.01 Hexacosanoyl CoA n C260CoA + 0.27 Octadecenoyl-CoA (n-C18:1CoA) + 0.02 Palmitoyl-CoA (n-C16:0CoA) + 0.03 Stearoyl-CoA (n-C18:0CoA) + 0.015 Tetradecanoyl-CoA (n-C14:0CoA) -> CoA + 0.01 Ergosterol ester yeast specific in the cytosol. Acyl CoAergosterol acyltransferase  yeast specific, encoded by BBBOND_0210010-t26_1-p1.
Subsystem: Sterol Metabolism

- 2 5 diamino 6 ribitylamino 4 3H pyrimidinone 5 phosphate + H2O + H+ -> 5-Amino-6-(5'-phosphoribitylamino)uracil + Ammonium in the cytosol. 2 5 diamino 6 ribitylamino 4 3H  pyrimidinone 5  phosphate deaminase, encoded by BBBOND_0404370-t26_1-p1.
Subsystem: Riboflavin metabolism

- ATP + CoA + Octadecadienoate n C182 -> AMP + Octadecynoyl CoA n C182CoA + Diphosphate in the cytosol. Fatty acid  CoA ligase  octadecynoate, encoded by BBBOND_0304040-t26_1-p1.
- (R)-3-Hydroxybutanoyl-[acyl-carrier protein] -> But-2-enoyl-[acyl-carrier protein] + H2O in the cytosol. 3-hydroxyacyl-[acyl-carrier-protein] dehydratase (n-C4:0), no gene assigned.
Subsystem: Fatty acid biosynthesis

- ATP + L-Glutamate + TRNA(Gln) -> AMP + L-Glutamyl-tRNA(Gln) + Diphosphate in the cytosol. Glutamyl-tRNA synthetase (Gln) (EC 6.1.1.24), encoded by BBBOND_0108340-t26_1-p1.
Subsystem: tRNA Metabolism

- 3 H2O + Hydrogen sulfide + 3 NADP+ -> 4 H+ + 3 NADPH + Sulfite in the cytosol. Sulfite reductase  NADPH2 (EC 1.8.1.2), encoded by BBBOND_0206610-t26_1-p1.
Subsystem: Phosphate and sulfur

- H2O + (R)-S-Lactoylglutathione -> Reduced glutathione + H+ + D-Lactate in the cytosol. Hydroxyacylglutathione hydrolase (EC 3.1.2.6), encoded by BBBOND_0210500-t26_1-p1.
- H+ + Methylglyoxal + NADPH -> Acetol cytosol + NADP+ in the cytosol. Aldose reductase (methylglyoxal) (EC 1.1.1.-), encoded by BBBOND_0403940-t26_1-p1.
Subsystem: Methylglyoxal Metabolism

- ATP + Bicarbonate + Urea -> ADP + Allophanate + H+ + Phosphate in the cytosol. Urea carboxylase (EC 6.3.4.6), encoded by BBBOND_0313520-t26_1-p1.
- Allophanate + H2O + 3 H+ -> 2 CO2 + 2 Ammonium in the cytosol. Allophanate hydrolase (EC 3.5.1.54), encoded by BBBOND_0313520-t26_1-p1.
Subsystem: Nitrogen metabolism

- Glycylpeptide + Tetradecanoyl-CoA (n-C14:0CoA) -> CoA + N Tetradecanoylglycylpeptide in the cytosol. Glycylpeptide N tetradecanoyltransferase (EC 2.3.1.97), encoded by BBBOND_0101130-t26_1-p1.
Subsystem: Other Amino Acid Metabolism

- UDPgalactose [cytosol] -> UDPgalactose [compartment g]. UDPgalactose transport  Golgi apparatus, encoded by BBBOND_0110000-t26_1-p1.
Subsystem: Transport, Golgi Apparatus

- Acetyl phosphate + H2O -> Acetate + H+ + Phosphate in the cytosol. Acylphosphatase (2) (EC 3.6.1.7), encoded by BBBOND_0109860-t26_1-p1.
Subsystem: Pyruvate Met

- All trans Decaprenyl diphosphate + Isopentenyl diphosphate -> Diphosphate + Undecaprenyl diphosphate in the cytosol. Undecaprenyl-diphosphate synthase, encoded by BBBOND_0404505-t26_1-p1.
- 2-C-methyl-D-erythritol 2,4-cyclodiphosphate + H+ -> 1-hydroxy-2-methyl-2-(E)-butenyl 4-diphosphate + H2O in the cytosol. 2C-methyl-D-erythritol 2,4 cyclodiphosphate dehydratase, encoded by BBBOND_0103290-t26_1-p1.
Subsystem: Polyprenyl Metabolism

- 4-Hydroxybenzoate + All-trans-Octaprenyl diphosphate (5 repeating units) -> 3 Hexaprenyl 4 hydroxybenzoate + Diphosphate in the cytosol. HBZOPT6, encoded by BBBOND_0400143-t26_1-p1 or BBBOND_0404505-t26_1-p1.
Subsystem: Quinone Biosynthesis

- Hydrogen + O2 + Phenylacetyl-CoA -> 1,2-Dihydroxy-1,2-dihydrophenylacetyl-CoA in the cytosol. Phenylacetyl-CoA oxygenase/reductase, encoded by BBBOND_0105210-t26_1-p1.
Subsystem: Phenylalanine metabolism

- Formamide + H2O -> Formate + Ammonium in the cytosol. FORAMD (EC 3.5.1.49), encoded by BBBOND_0313520-t26_1-p1.
- L Glyceraldehyde + H+ + NADPH -> Glycerol + NADP+ in the cytosol. Alcohol dehydrogenase  L glyceraldehyde to glycerol  NADP (EC 1.1.1.372), encoded by BBBOND_0403940-t26_1-p1.
Subsystem: Carbohydrates and related molecules

- Nitrate + Reduced thioredoxin -> H2O + Nitrite + Oxidized thioredoxin in the cytosol. NTRARz, encoded by BBBOND_0105320-t26_1-p1.
Subsystem: Nitrite metabolism

- Phosphate [cytosol] -> Phosphate [extracellular space]. Inorganic phosphate exchange, diffusion, encoded by BBBOND_0104730-t26_1-p1.
Subsystem: Transport of unknown mechanism

- 2-C-methyl-D-erythritol 2,4-cyclodiphosphate + NADPH -> 1-hydroxy-2-methyl-2-(E)-butenyl 4-diphosphate + H2O + NADP+ in the cytosol. 2C-methyl-D-erythritol 2,4 cyclodiphosphate dehydratase, encoded by BBBOND_0103290-t26_1-p1.
Subsystem: Terpenoid backbone biosynthesis

- Acetamide + H2O -> Acetate + H+ + Ammonium in the cytosol. Acetamidase (EC 3.5.1.4), encoded by BBBOND_0313520-t26_1-p1.
Subsystem: Alanine, aspartate and glutamate metabolism

- L-Aspartate + Carbamoyl phosphate -> N-Carbamoyl-L-aspartate + Phosphate in the cytosol. Aspartate carbamoyltransferase, cytosol (EC 2.1.3.2), encoded by BBBOND_0207970-t26_1-p1.
Subsystem: Pyrimidine metabolism

- Ceramide 2 Phytosphingosinen C240 + H+ + NADPH + O2 -> Ceramide 3 Phytosphingosinen C240OH + H2O + NADP+ in the cytosol. Ceramide 3 synthase  24C, encoded by BBBOND_0405980-t26_1-p1.
- Ceramide 2 Phytosphingosinen C260 + H+ + NADPH + O2 -> Ceramide 3 Phytosphingosinen C260OH + H2O + NADP+ in the cytosol. Ceramide 3 synthase  26C, encoded by BBBOND_0405980-t26_1-p1.
Subsystem: Sphingolipid metabolism

- (S)-3-Methyl-2-oxopentanoate + H+ + Lipoamide -> S-(2-Methylbutanoyl)-dihydrolipoamide + CO2 in the cytosol. 3-Methyl-2-oxopentanoate:lipoamide oxidoreductase(decarboxylating and acceptor-2-methylpropanoylating) (EC 1.2.4.4), encoded by BBBOND_0105560-t26_1-p1.
Subsystem: Lipid Metabolism

- 2 H+ + Alpha-D-Ribose 5-phosphate + Uracil -> H2O + Pseudouridine 5 phosphate C9H11N2O9P in the cytosol. Pseudouridylate synthase, encoded by BBBOND_0404370-t26_1-p1.
Subsystem: Translation

- 2 Ferricytochrome c-553 [cytosol] + 2 H+ [cytosol] + Menaquinol 6 [cytosol] -> 2 Ferrocytochrome c-553 [cytosol] + 4 H+ [extracellular space] + Menaquinone 6 [cytosol]. BC10 new, encoded by BBBOND_0313720-t26_1-p1.
- Reduced ferredoxin + NADP+ -> Oxidized ferredoxin + H+ + NADPH in the cytosol. FRDO (EC 1.18.1.2), no gene assigned.
Subsystem: Respiratory chain

- L-Cysteine + 1-deoxy-D-xylulose + L-Tyrosine -> 4-Hydroxy-benzyl alcohol + 4-Methyl-5-(2-hydroxyethyl)-thiazole + CO2 + H2O + H+ + Ammonium + Pyruvate in the cytosol. THZSN, encoded by BBBOND_0100490-t26_1-p1.
Subsystem: Thiamin Biosynthesis

- 3-Oxopimeloyl-CoA + CoA -> Acetyl-CoA + Glutaryl-CoA mitochondria + 5 H+ in the cytosol. Oxopimelylcoa:glutarylcoa acyltransferase (EC 2.3.1.16), encoded by BBBOND_0205750-t26_1-p1.
Subsystem: Aromatic Compound degradation

- 2 Reduced ferredoxin + H+ + NADP+ -> 2 Oxidized ferredoxin + NADPH in the cytosol. Ferredoxin---NADP+ reductase (EC 1.18.1.2), encoded by BBBOND_0105210-t26_1-p1 and BBBOND_0109360-t26_1-p1.
Subsystem: Photosynthesis

- 2 Ferrocytochrome b5 + 2 H+ + O2 + Stearoyl-CoA (n-C18:0CoA) -> 2 Ferricytochrome b5 + 2 H2O + (9Z)-octadecenoyl-coa in the cytosol. Stearoyl-CoA delta9-desaturase (EC 1.14.19.1), encoded by BBBOND_0405980-t26_1-p1.
Subsystem: Biosynthesis of unsaturated fatty acids

- ATP + FMN + 2 H+ -> FAD + Diphosphate in the cytosol. ATP:FMN adenylyltransferase (EC 2.7.7.2), encoded by BBBOND_0206600-t26_1-p1 or BBBOND_0207680-t26_1-p1.
Subsystem: Cofactor biosynthesis: Riboflavin biosynthesis

- R Acetoin + CoA + NAD+ -> Acetaldehyde + Acetyl-CoA + H+ + NADH in the cytosol. Acetoin dehydrogenase, encoded by (BBBOND_0105560-t26_1-p1 and BBBOND_0305740-t26_1-p1 and BBBOND_0401000-t26_1-p1) or BBBOND_0100990-t26_1-p1.
Subsystem: Alternate Carbon, Butanediol Metabolism

- 3-hydroxycinnamic acid [extracellular space] + H+ [extracellular space] -> 3-hydroxycinnamic acid [cytosol] + H+ [cytosol]. 3-hydroxycinnamic acid transport via proton symport, reversible, no gene assigned.
- 3-(3-hydroxy-phenyl)propionate [extracellular space] + H+ [extracellular space] -> 3-(3-hydroxy-phenyl)propionate [cytosol] + H+ [cytosol]. 3-(3-hydroxyphenyl)propionate transport via proton symport, reversible, no gene assigned.
Subsystem: Putative Transporters

- 2 Reduced ferredoxin -> 2 Oxidized ferredoxin + Hydrogen + 2 H+ in the cytosol. (FeFe)-hydrogenase, cytoplasm (EC 1.12.7.2, 1.12.99.-), no gene assigned.
Subsystem: Pyruvate metabolism;Glyoxylate metabolism

- H+ + Pyruvate + Thiamine diphosphate -> 2-(alpha-Hydroxyethyl)thiamine diphosphate + CO2 in the cytosol. Acetolactate synthase (step 1), no gene assigned.
Subsystem: Glycolysis/Gluconeogensis/Butanoate metabolism

- Fumarate [extracellular space] + Succinate [cytosol] -> Fumarate [cytosol] + Succinate [extracellular space]. Succinate:fumarate antiporter, no gene assigned.
Subsystem: FUM transport

- Sodium [extracellular space] + Phosphate [extracellular space] -> Sodium [cytosol] + Phosphate [cytosol]. Major Facilitator(MFS) TCDB:2.A.1.14.6, no gene assigned.
Subsystem: Secondary transporters

- NAD+ + D-erythro-3-Methylmalate -> 2-Oxobutanoate + CO2 + NADH in the cytosol. D-erythro-3-methylmalate: NAD oxidoreductase, no gene assigned.
Subsystem: Amino acid metabolism: Valine, Leucine and Isoleucine biosynthesis

- H+ + NADPH -> Hydrogen + NADP+ in the cytosol. Bidirectional [NiFe] Hydrogenase (EC 1.12.1.5, 1.12.1.3), no gene assigned.
Subsystem: Hydrogen production

- Pyridoxamine + Pyruvate -> L-Alanine + Pyridoxal in the cytosol. Pyridoxamine-pyruvic transaminase, no gene assigned.
Subsystem: Vitamin B6 metabolism

- D-Fructose 6-phosphate + Phosphate -> Acetyl phosphate + D-Erythrose 4-phosphate + H2O in the cytosol. Phosphoketolase (fructose-6-phosphate utilizing), no gene assigned.
- ATP + D-Ribulose 5-phosphate -> ADP + H+ + D-Ribulose 1,5-bisphosphate in the cytosol. Phosphoribulokinase (EC 2.7.1.19), no gene assigned.
Subsystem: Calvin cycle/Pentose phosphate pathway

- Chorismate + Ammonium -> Anthranilate + H2O + H+ + Pyruvate in the cytosol. Anthranilate synthase 2 (EC 4.1.3.27), no gene assigned.
Subsystem: Phenylalanine, tyrosine and tryptophan biosynthesis

- Cellulose (n=6 repeating units) + 2 H2O -> 3 Cellobiose in the cytosol. Celluase, no gene assigned.
Subsystem: Cellulose Metabolism

- CO2 + Ferredoxin (reduced form 4:2) + H+ -> Ferredoxin (oxidized form 4:2) + Formate in the cytosol. Formate Dehydrogenase(Ferredoxin dependent), no gene assigned.
Subsystem: Wood Ljungadhl Pathway

- Glycine + H2O + O2 -> Glyoxylate + Hydrogen peroxide + Ammonium in the cytosol. Glycine oxidase (EC 1.4.3.19, 1.4.3.3), no gene assigned.
Subsystem: Glyoxylate and dicarboxylate metabolism

- 2 H2O + Ammonium + 0.5 O2 + Pyridoxal -> 2 Hydrogen peroxide + Pyridoxamine in the cytosol. Pyridoxal oxidase (EC 1.4.3.5), no gene assigned.
Subsystem: Pyridoxine Metabolism